One subsystem of AGORA2 Escherichia coli KTE59, a genome-scale metabolic model of Escherichia coli KTE59, version 2.01: 8 reactions and 13 genes.

1. 2-Dehydro-3-deoxy-L-arabinonate hydro-lyase, EC 4.2.1.43
   2-Dehydro-3-deoxy-L-pentonate → 2,5-Dioxopentanoate + Water  (cytosol)
   Genes: WP_000048190.1 or A1SQ_RS10745

2. L-ascorbate 6-phosphate lactonase, EC 3.1.1.-
   L-ascorbate-6-phosphate + Water → 3-keto-L-gulonate-6-phosphate + proton  (cytosol)
   Genes: A1SQ_RS22300

3. galactarate dehydratase, EC 4.2.1.42
   D-Galactarate → 5-Dehydro-4-deoxy-D-glucarate + Water  (cytosol)
   Genes: A1SQ_RS05090 or (A1SQ_RS10805 or WP_001226621.1 or A1SQ_RS01225 or WP_000699418.1)

4. 5-dehydro-4-deoxyglucarate aldolase, EC 4.1.2.20
   5-Dehydro-4-deoxy-D-glucarate → 2-Hydroxy-3-oxopropanoate + Pyruvate  (cytosol)
   Genes: A1SQ_RS05100

5. 2-dehydro-3-deoxyglucarate aldolase (EC 4.1.2.20)
   2-Hydroxy-3-oxopropanoate + Pyruvate ⇌ 2-Dehydro-3-deoxy-D-glucarate  (cytosol)
   Genes: A1SQ_RS05100

6. glucarate dehydratase, EC 4.2.1.40
   D-glucarate(2-) → 5-Dehydro-4-deoxy-D-glucarate + Water  (cytosol)
   Genes: A1SQ_RS07230 or WP_000211786.1 or WP_000098250.1

7. D-glucarate hydro-lyase, EC 4.2.1.40
   D-glucarate(2-) → 2-Dehydro-3-deoxy-D-glucarate + Water  (cytosol)
   Genes: WP_000098250.1 or A1SQ_RS07230 or WP_000211786.1

8. L-Gulono-1,4-lactone lactonohydrolase
   L-gulono-1,4-lactone + Water ⇌ L-gulonate + proton  (cytosol)
   Genes: WP_000635525.1

Subsystem: Ascorbate and aldarate metabolism